One subsystem of GCF_902374605.1 (pascalaldo/bigg_models_data), a genome-scale metabolic model of an organism or community that the file does not name: 11 reactions and 8 genes.
The model file names no subsystems; reactions are grouped by the subsystem or pathway that their identifiers have in BiGG, VMH, KEGG or MetaCyc, so a group may be only a fragment of its pathway.

1. Alcohol dehydrogenase (butanol) NADP depnedent, EC 1.1.1.-, 1.1.1.1, 1.1.1.188, 1.1.1.2, 1.1.1.21
   Butanol + NADP+ → Butanal + H+ + NADPH  (cytosol)
   Genes: CLOINNGCF_902374605_12195

2. R R  butanediol dehydrogenase, EC 1.1.1.4
   R R 2 3 Butanediol + NAD+ ⇌ R Acetoin + H+ + NADH  (cytosol)
   Genes: CLOINNGCF_902374605_00480 or CLOINNGCF_902374605_00515

3. Acetoin dehydrogenase, EC 1.1.1.303
   R Acetoin + NAD+ → Diacetyl + H+ + NADH  (cytosol)

4. ACTD_1
   Diacetyl + NADH + H+ → R Acetoin + NAD+  (cytosol)
   Genes: CLOINNGCF_902374605_12120

5. ARSR
   R Acetoin ⇌ S-acetoin  (cytosol)

6. SAOR
   Diacetyl + NADH + H+ → S-acetoin + NAD+  (cytosol)
   Genes: CLOINNGCF_902374605_12120

7. Butyrate kinase, EC 2.7.2.7
   ATP + Butyrate (n-C4:0) ⇌ ADP + Butanoyl phosphate  (cytosol)

8. Phosphate butyryltransferase, EC 2.3.1.19
   Butanoyl-CoA + Phosphate ⇌ Butanoyl phosphate + CoA  (cytosol)
   Genes: CLOINNGCF_902374605_15160

9. 3-Hydroxybutanoyl-CoA:NADP+ oxidoreductase, EC 1.1.1.157, 1.1.1.35
   Acetoacetyl-CoA + H+ + NADPH ⇌ (S)-3-Hydroxybutanoyl-CoA + NADP+  (cytosol)
   Genes: CLOINNGCF_902374605_21025

10. HCO3 equilibration reaction, EC 4.2.1.1
   CO2 + H2O ⇌ H+ + Bicarbonate  (cytosol)
   Genes: CLOINNGCF_902374605_09950 (can also be spontaneous)

11. T2ECR
   Crotonoyl-CoA + H+ + NADPH → Butanoyl-CoA + NADP+  (cytosol)
   Genes: CLOINNGCF_902374605_21040

Genes: CLOINNGCF_902374605_12120, CLOINNGCF_902374605_12195, CLOINNGCF_902374605_00480, CLOINNGCF_902374605_00515, CLOINNGCF_902374605_21025, CLOINNGCF_902374605_09950, CLOINNGCF_902374605_15160, CLOINNGCF_902374605_21040

Subsystem: Butanoate metabolism